AGORA 1.03 Streptococcus pseudopneumoniae IS7493: Glycine, serine, alanine, and threonine metabolism
Organism: Streptococcus pseudopneumoniae IS7493
11 reactions and 13 genes.

1. aspartate kinase, irreversible
   L-aspartate(1-) + ATP => 4-Phospho-L-aspartate + ADP  (cytosol)
   Genes: 1054460.4.peg.514

2. aspartate-semialdehyde dehydrogenase, EC 1.2.1.11
   L-Aspartate 4-semialdehyde + NADP+ + phosphate <=> 4-Phospho-L-aspartate + H+ + NADPH  (cytosol)
   Genes: 1054460.4.peg.1013

3. choline dehydrogenase, EC 1.1.1, 1.1.1.1
   Choline + NAD+ => betaine aldehyde + H+ + NADH  (cytosol)
   Genes: g.23632.CDS.1334 or g.23632.CDS.274 or g.23632.CDS.2223 or g.23632.CDS.2026

4. glycine cleavage complex, EC 2.1.2.10
   S-Aminomethyldihydrolipoylprotein + 5,6,7,8-Tetrahydrofolate => Dihydrolipolprotein + 5,10-Methylenetetrahydrofolate + Ammonium  (cytosol)
   Genes: g.23632.CDS.432

5. Glycine Hydroxymethyltransferase, Reversible, EC 2.1.2.1
   L-serine + 5,6,7,8-Tetrahydrofolate <=> Glycine + H2O + 5,10-Methylenetetrahydrofolate  (cytosol)
   Genes: 1054460.4.peg.1022

6. homoserine dehydrogenase (NADH)
   L-homoserine + NAD+ <=> L-Aspartate 4-semialdehyde + H+ + NADH  (cytosol)
   Genes: 1054460.4.peg.1334

7. homoserine dehydrogenase (NADPH), EC 1.1.1.3
   L-homoserine + NADP+ <=> L-Aspartate 4-semialdehyde + H+ + NADPH  (cytosol)
   Genes: 1054460.4.peg.1334

8. homoserine kinase, EC 2.7.1.39
   ATP + L-homoserine => ADP + H+ + O-phosphonato-L-homoserine(2-)  (cytosol)
   Genes: 1054460.4.peg.1333

9. Threonine Synthase, EC 4.2.3.1
   H2O + O-phosphonato-L-homoserine(2-) => phosphate + L-threonine  (cytosol)
   Genes: 1054460.4.peg.1838

10. L-Threonine Deaminase, EC 4.3.1.19
   L-threonine => 2-Oxobutanoate + Ammonium  (cytosol)
   Genes: 1054460.4.peg.545

11. Phosphoserine Phosphatase (L-Serine), EC 3.1.3.3
   H2O + O-Phospho-L-serine => phosphate + L-serine  (cytosol)
   Genes: 1054460.4.peg.1111

Genes: 1054460.4.peg.1013, 1054460.4.peg.514, g.23632.CDS.1334, g.23632.CDS.274, g.23632.CDS.2223, g.23632.CDS.2026, g.23632.CDS.432, 1054460.4.peg.1022, 1054460.4.peg.1334, 1054460.4.peg.1333, 1054460.4.peg.1111, 1054460.4.peg.545, 1054460.4.peg.1838